One subsystem of bigg_universe (cdanielmachado/carveme), a genome-scale metabolic model of an organism or community that the file does not name: 17 reactions.
The model file names no subsystems; reactions are grouped by the subsystem or pathway that their identifiers have in BiGG, VMH, KEGG or MetaCyc, so a group may be only a fragment of its pathway.

reaction | equation | compartment | EC | gene rule | PMID
2-deoxy-D-ribose 1-phosphate phosphorylase | 2-Deoxy-D-ribose 1-phosphate + H2O <=> Deoxyribose + Phosphate | cytosol | - | - | -
D-3-Amino-isobutanoate:pyruvate aminotransferase, mitochondrial | D-3-Amino-isobutanoate + Pyruvate <=> 2-Methyl-3-oxopropanoate + L-Alanine | mitochondria | 2.6.1.40 | - | -
(R)-3-Amino-2-methylpropanoate:2-oxoglutarate aminotransferase EC:2.6.1.22 | D-3-Amino-isobutanoate + 2-Oxoglutarate <=> 2-Methyl-3-oxopropanoate + L-Glutamate | mitochondria | - | - | -
Dihydropyrimidinase (5,6-dihydrouracil) | 5,6-dihydrouracil + H2O <=> N-Carbamoyl-beta-alanine + H+ | cytosol | 3.5.2.2 | - | -
B-ureidopropionase | N-Carbamoyl-beta-alanine + H2O + 2 H+ <=> Beta-Alanine + CO2 + Ammonium | cytosol | 3.5.1.6 | - | -
Dihydrouracil dehydrogenase (NADP) | 5,6-dihydrouracil + NADP+ <=> H+ + NADPH + Uracil | cytosol | 1.3.1.2 | - | -
CTP diphosphohydrolase Pyrimidine metabolism EC:3.6.1.5 | CTP + H2O <=> CDP + H+ + Phosphate | extracellular space | 3.6.1.15, 3.6.1.5 | - | -
CDP diphosphohydrolase Pyrimidine metabolism EC:3.6.1.5 | CDP + H2O <=> CMP + H+ + Phosphate | extracellular space | 3.6.1.5, 3.6.1.6 | - | -
Uridine triphosphate pyrophosphohydrolase Pyrimidine metabolism EC:3.6.1.19 | H2O + UTP <=> H+ + Diphosphate + UMP | extracellular space | 3.6.1.8, 3.6.1.9 | - | -
5,6-Dihydrothymine:NAD+ oxidoreductase Pyrimidine metabolism EC:1.3.1.1 | H+ + NADH + Thymine <=> 5,6-Dihydrothymine + NAD+ | mitochondria | 1.3.1.1 | - | -
2-Deoxyguanosine 5-triphosphate pyrophosphohydrolase Purine metabolism EC:3.6.1.19 | DGTP + H2O <=> DGMP + H+ + Diphosphate | extracellular space | 3.6.1.-, 3.6.1.19, 3.6.1.9 | - | -
DTTP nucleotidohydrolase Pyrimidine metabolism EC:3.6.1.39 | DTTP + H2O <=> DTDP + H+ + Phosphate | extracellular space | 3.6.1.39, 3.6.1.5 | - | -
DTDP diphosphohydrolase Pyrimidine metabolism EC:3.6.1.5 | DTDP + H2O <=> DTMP + H+ + Phosphate | extracellular space | 3.6.1.5 | - | -
Beta-ureidopropionase (D-3-amino-isobutanoate forming) | 3-Ureidoisobutyrate + H2O + 2 H+ <=> D-3-Amino-isobutanoate + CO2 + Ammonium | cytosol | - | - | -
Dihydropyrimidinase (dihydrothymine) | 5,6-Dihydrothymine + H2O <=> 3-Ureidoisobutyrate + H+ | cytosol | 3.5.2.2 | - | -
Dihydrothymin dehydrogenase (NADP) | 5,6-Dihydrothymine + NADP+ <=> H+ + NADPH + Thymine | cytosol | 1.3.1.2 | - | -
5,6-Dihydrothymine:NAD+ oxidoreductase Pyrimidine metabolism EC:1.3.1.1 | H+ + NADH + Thymine <=> 5,6-Dihydrothymine + NAD+ | cytosol | 1.3.1.1 | - | -

Subsystem: Pyrimidine catabolism